A KEGG organism pathway
Organism: Rhodococcus erythropolis BG43 (Prokaryotes > Bacteria > Actinomycetota > Rhodococcus)
Genes are placed on KEGG's reference pathway by orthology. The organism may not use every step.
Only part of this genome's gene assignments is listed here.

Reactions:
Long-chain acyl-CoA + Primary alcohol => Wax ester. Long-chain acyl-CoA + Long-chain alcohol <=> CoA + Wax ester (R13459, EC 2.3.1.75). Catalysed by wax synthase / diacylglycerol O-acyltransferase: XU06_05665, XU06_08020, XU06_10625, XU06_13325.
Long-chain acyl-CoA => Long-chain alcohol. Long-chain acyl-CoA + 2 NADPH + 2 H+ <=> Long-chain alcohol + 2 NADP+ + CoA (R10104, EC 1.2.1.84). Catalysed by alcohol-forming fatty acyl-CoA reductase: XU06_09700.

This pathway is Cutin, suberine and wax biosynthesis - Rhodococcus erythropolis BG43.
KEGG pathway reb00073
Class: Metabolism > Lipid metabolism
